Cardiolipin Biosynthesis CL(i-12:0/18:2(9Z,11Z)/21:0/21:0) (SMP0242108)

Organism: Homo sapiens
Category: Metabolite Pathway / Metabolic

Summary
Cardiolipin (CL) is an important component of the inner mitochondrial membrane where it constitutes about 20% of the total lipid composition. It is essential for the optimal function of numerous enzymes that are involved in mitochondrial energy metabolism (Wikipedia). Cardiolipin biosynthesis occurs mainly in the mitochondria, but there also exists an alternative synthesis route for CDP-diacylglycerol that takes place in the endoplasmic reticulum. This second route may supplement this pathway. All membrane-localized enzymes are coloured dark green in the image. First, dihydroxyacetone phosphate (or glycerone phosphate) from glycolysis is used by the cytosolic enzyme glycerol-3-phosphate dehydrogenase [NAD(+)] to synthesize sn-glycerol 3-phosphate. Second, the mitochondrial outer membrane enzyme glycerol-3-phosphate acyltransferase esterifies an acyl-group to the sn-1 position of sn-glycerol 3-phosphate to form 1-acyl-sn-glycerol 3-phosphate (lysophosphatidic acid or LPA). Third, the enzyme 1-acyl-sn-glycerol-3-phosphate acyltransferase converts LPA into phosphatidic acid (PA or 1,2-diacyl-sn-glycerol 3-phosphate) by esterifying an acyl-group to the sn-2 position of the glycerol backbone. PA is then transferred to the inner mitochondrial membrane to continue cardiolipin synthesis. Fourth, magnesium-dependent phosphatidate cytidylyltransferase catalyzes the conversion of PA into CDP-diacylglycerol. Fifth, CDP-diacylglycerol--glycerol-3-phosphate 3-phosphatidyltransferase synthesizes phosphatidylglycerophosphate (PGP). Sixth, phosphatidylglycerophosphatase and protein-tyrosine phosphatase dephosphorylates PGP to form phosphatidylglycerol (PG). Last, cardiolipin synthase catalyzes the synthesis of cardiolipin by transferring a phosphatidyl group from a second CDP-diacylglycerol to PG. It requires a divalent metal cation cofactor.

Reactions among these elements
1. Dihydroxyacetone phosphate + NADH => Glycerol 3-phosphate + NAD; catalyst: Glycerol-3-phosphate dehydrogenase [NAD(+)], cytoplasmic (GPD1)
2. Isododecanoyl-CoA + Glycerol 3-phosphate => Coenzyme A + LysoPA(i-12:0/0:0); catalyst: Glycerol-3-phosphate acyltransferase (GPAM)
3. LysoPA(i-12:0/0:0) + (9Z,11Z)-Octadecadienoyl-CoA => PA(i-12:0/18:2(9Z,11Z)) + Coenzyme A; catalyst: 1-Acyl-sn-glycerol-3-phosphate acyltransferase epsilon (AGPAT5)
4. Cytidine triphosphate + PA(i-12:0/18:2(9Z,11Z)) => Pyrophosphate + CDP-DG(i-12:0/18:2(9Z,11Z)); catalyst: Phosphatidate cytidylyltransferase 2 (CDS2)
5. CDP-DG(i-12:0/18:2(9Z,11Z)) + Glycerol 3-phosphate => PGP(i-12:0/18:2(9Z,11Z)) + Cytidine monophosphate; catalyst: CDP-diacylglycerol--glycerol-3-phosphate 3-phosphatidyltransferase, mitochondrial (PGS1)

Proteins
Glycerol-3-phosphate dehydrogenase [NAD(+)], cytoplasmic (GPD1, P21695); 1-Acyl-sn-glycerol-3-phosphate acyltransferase epsilon (AGPAT5, Q9NUQ2); Phosphatidate cytidylyltransferase 2 (CDS2, O95674); CDP-diacylglycerol--glycerol-3-phosphate 3-phosphatidyltransferase, mitochondrial (PGS1, Q32NB8); Phosphatidylglycerophosphatase and protein-tyrosine phosphatase 1 (PTPMT1, Q8WUK0); Cardiolipin synthase (CRLS1, Q9UJA2); Glycerol-3-phosphate acyltransferase

Genes in the diagram
GPAM

Metabolites
(9Z,11Z)-Octadecadienoyl-CoA; CDP-DG(i-12:0/18:2(9Z,11Z)); Coenzyme A; Cytidine monophosphate; Cytidine triphosphate; Dihydroxyacetone phosphate; Glycerol 3-phosphate; Hydrogen Ion; Isododecanoyl-CoA; LysoPA(i-12:0/0:0); NAD; NADH; PA(i-12:0/18:2(9Z,11Z)); PG(16:0/16:0); PGP(i-12:0/18:2(9Z,11Z)); Phosphate; Pyrophosphate; Water

References
PMID 16678169, PMID 21173190, PMID 22409430, PMID 18238778, PMID 16460752, PMID 24549054, PMID 7772607, PMID 14702039, PMID 17974005